Path2Models BMID000000140526: Glycerolipid metabolism
Organism: Candidatus Arthromitus sp. SFB-rat-Yit
6 reactions and 8 genes.
The model assigns no subsystems; reactions are grouped by the KEGG pathway of their KEGG reaction, so a group may be only a fragment of its pathway. Arrows are two-way because the pipeline did not curate directions.

1. UDPglucose:1,2-diacylglycerol 3-D-glucosyltransferase, EC 2.4.1.157
   H(+) + UDP + 3-D-Glucosyl-1,2-diacylglycerol <-> UDP-D-glucose(2-) + 1,2-diacyl-sn-glycerol  (intracellular)
   Genes: RATSFB_1116

2. ATP:1,2-diacylglycerol 3-phosphotransferase, EC 2.7.1.107
   H(+) + a 1,2-diacylglycerol-3-phosphate + ADP <-> ATP + 1,2-diacyl-sn-glycerol  (intracellular)
   Genes: RATSFB_0434 or MetaCyc_GJV4_472_MONOMER

3. 1,2-diacyl-sn-glycerol 3-phosphate phosphohydrolase, EC 3.1.3.4, 3.1.3.81
   1,2-diacyl-sn-glycerol + phosphate <-> a 1,2-diacylglycerol-3-phosphate + H2O  (intracellular)
   Genes: RATSFB_0434 or MetaCyc_GJV4_134_MONOMER

4. acyl-CoA:1-acyl-sn-glycerol-3-phosphate 2-O-acyltransferase, EC 2.3.1.51
   a 1,2-diacylglycerol-3-phosphate + CoA <-> 1-acyl-sn-glycerol 3-phosphate + acyl-CoA  (intracellular)
   Genes: RATSFB_1041 or RATSFB_1136 or MetaCyc_GJV4_1083_MONOMER

5. acyl-CoA:sn-glycerol-3-phosphate 1-O-acyltransferase, EC 2.3.1.15
   CoA + 1-acyl-sn-glycerol 3-phosphate <-> acyl-CoA + sn-glycerol 3-phosphate(2-)  (intracellular)
   Genes: RATSFB_0524

6. ATP:glycerol 3-phosphotransferase, EC 2.7.1.30
   H(+) + sn-glycerol 3-phosphate(2-) + ADP <-> ATP + alditol  (intracellular)